Cardiolipin Biosynthesis CL(18:1(9Z)/18:3(9Z,12Z,15Z)/18:3(9Z,12Z,15Z)/20:3(8Z,11Z,14Z)) (SMP0084951, PW085969)

Organism: Caenorhabditis elegans
Category: Metabolite Pathway / Metabolic

Description:
Cardiolipin (CL) is an important component of the inner mitochondrial membrane where it constitutes about 20% of the total lipid composition. It is essential for the optimal function of numerous enzymes that are involved in mitochondrial energy metabolism (Wikipedia). Cardiolipin biosynthesis occurs mainly in the mitochondria, but there also exists an alternative synthesis route for CDP-diacylglycerol that takes place in the endoplasmic reticulum. This second route may supplement this pathway. All membrane-localized enzymes are coloured dark green in the image. First, dihydroxyacetone phosphate (or glycerone phosphate) from glycolysis is used by the cytosolic enzyme glycerol-3-phosphate dehydrogenase [NAD(+)] to synthesize sn-glycerol 3-phosphate. Second, the mitochondrial outer membrane enzyme glycerol-3-phosphate acyltransferase esterifies an acyl-group to the sn-1 position of sn-glycerol 3-phosphate to form 1-acyl-sn-glycerol 3-phosphate (lysophosphatidic acid or LPA). Third, the enzyme 1-acyl-sn-glycerol-3-phosphate acyltransferase converts LPA into phosphatidic acid (PA or 1,2-diacyl-sn-glycerol 3-phosphate) by esterifying an acyl-group to the sn-2 position of the glycerol backbone. PA is then transferred to the inner mitochondrial membrane to continue cardiolipin synthesis. Fourth, magnesium-dependent phosphatidate cytidylyltransferase catalyzes the conversion of PA into CDP-diacylglycerol. Fifth, CDP-diacylglycerol--glycerol-3-phosphate 3-phosphatidyltransferase synthesizes phosphatidylglycerophosphate (PGP). Sixth, phosphatidylglycerophosphatase and protein-tyrosine phosphatase dephosphorylates PGP to form phosphatidylglycerol (PG). Last, cardiolipin synthase catalyzes the synthesis of cardiolipin by transferring a phosphatidyl group from a second CDP-diacylglycerol to PG.

Proteins:
Probable glycerol-3-phosphate dehydrogenase 2 (gpdh-2, P34517); Probable cardiolipin synthase (CMP-forming) (crls-1, O01916); Uncharacterized protein (F13D11.3, Q19388); CDP-diacylglycerol--glycerol-3-phosphate 3-phosphatidyltransferase (pgs-1, Q9BL79); Phosphatidate cytidylyltransferase (cdgs-1, P53439); Putative 1-acyl-sn-glycerol-3-phosphate acyltransferase acl-1 (acl-1, Q93841); Probable glycerol-3-phosphate acyltransferase, mitochondrial (acl-6, Q22949)

Metabolites:
CDP-DG(18:1(9Z)/18:3(9Z,12Z,15Z)); CDP-DG(18:3(9Z,12Z,15Z)/20:3(8Z,11Z,14Z)); CL(18:1(9Z)/18:3(9Z,12Z,15Z)/18:3(9Z,12Z,15Z)/20:3(8Z,11Z,14Z)); Coenzyme A; Cytidine monophosphate; Cytidine triphosphate; Dihydroxyacetone phosphate; Glycerol 3-phosphate; Hydrogen Ion; LPA(18:1(9Z)/0:0); NAD; NADH; Oleoyl-CoA; PA(18:1(9Z)/18:3(9Z,12Z,15Z)); PG(18:1(9Z)/18:3(9Z,12Z,15Z)); PGP(18:1(9Z)/18:3(9Z,12Z,15Z)); Phosphate; Pyrophosphate; Water; alpha-Linolenoyl-CoA

Reactions and transport:
1. NADH + Dihydroxyacetone phosphate + Hydrogen Ion => NAD + Glycerol 3-phosphate; catalysed by Glycerol-3-phosphate dehydrogenase [NAD(+)], cytoplasmic (gpdh-2)
2. Oleoyl-CoA + Glycerol 3-phosphate => Coenzyme A + LPA(18:1(9Z)/0:0); catalysed by Probable glycerol-3-phosphate acyltransferase, mitochondrial (acl-6)
3. LPA(18:1(9Z)/0:0) + alpha-Linolenoyl-CoA => Coenzyme A + PA(18:1(9Z)/18:3(9Z,12Z,15Z)); catalysed by Putative 1-acyl-sn-glycerol-3-phosphate acyltransferase acl-1 (acl-1)
4. Transport: PA(18:1(9Z)/18:3(9Z,12Z,15Z)) [Mitochondrial Outer Membrane] => PA(18:1(9Z)/18:3(9Z,12Z,15Z)) [Mitochondrial Inner Membrane]
5. Cytidine triphosphate + PA(18:1(9Z)/18:3(9Z,12Z,15Z)) => CDP-DG(18:1(9Z)/18:3(9Z,12Z,15Z)) + Pyrophosphate; catalysed by Phosphatidate cytidylyltransferase (cdgs-1); EC 2.7.7.41
6. CDP-DG(18:1(9Z)/18:3(9Z,12Z,15Z)) + Glycerol 3-phosphate => Cytidine monophosphate + PGP(18:1(9Z)/18:3(9Z,12Z,15Z)); catalysed by CDP-diacylglycerol--glycerol-3-phosphate 3-phosphatidyltransferase (pgs-1); EC 2.7.8.5
7. Water + PGP(18:1(9Z)/18:3(9Z,12Z,15Z)) => PG(18:1(9Z)/18:3(9Z,12Z,15Z)) + Phosphate; catalysed by Uncharacterized protein (F13D11.3)
8. PG(18:1(9Z)/18:3(9Z,12Z,15Z)) + CDP-DG(18:3(9Z,12Z,15Z)/20:3(8Z,11Z,14Z)) => Cytidine monophosphate + CL(18:1(9Z)/18:3(9Z,12Z,15Z)/18:3(9Z,12Z,15Z)/20:3(8Z,11Z,14Z)); catalysed by Probable cardiolipin synthase (CMP-forming) (crls-1)

Linked pathways:
Glycolysis via Dihydroxyacetone phosphate

References:
PMID 22409430, PMID 28978773, PMID 26121959, PMID 7906398, PMID 9851916, PMID 24449268